One subsystem of 2702.94 (emmamglass/bacterialvaginosis_interactions), a genome-scale metabolic model of Gardnerella vaginalis: 10 reactions and 8 genes.
The model file names no subsystems; reactions are grouped by the subsystem or pathway that their identifiers have in BiGG, VMH, KEGG or MetaCyc, so a group may be only a fragment of its pathway.
The model names genes by KEGG entries, such as gvg:HMPREF0421_20182. These are probably homologs, not this organism's own genes.

1. N-Acetyl-D-glucosamine-6-phosphate amidohydrolase, EC 3.5.1.25
   N-Acetyl-D-glucosamine 6-phosphate + H2O <-> Acetate + D-Glucosamine phosphate  (cytosol)
   Genes: gvg:HMPREF0421_20182

2. D-Glucosamine-6-Phosphate Aminohydrolase (Ketol Isomerizing), EC 3.5.99.6
   H2O + D-Glucosamine phosphate <-> NH3 + 6-O-phosphonato-beta-D-fructofuranose  (cytosol)
   Genes: bbv:HMPREF9228_0180 or bast:BAST_0109

3. Phosphoglucosamine Mutase, EC 5.4.2.10
   D-Glucosamine phosphate <-> D-Glucosamine1-phosphate  (cytosol)
   Genes: bgx:ESN35_02370

4. Glucosamine-1-Phosphate N-Acetyltransferase, EC 2.3.1.157
   D-Glucosamine1-phosphate + Acetyl-CoA -> CoA + H+ + N-Acetyl-D-glucosamine1-phosphate  (cytosol)
   Genes: bgx:ESN35_06380

5. Udp-N-Acetylglucosamine Diphosphorylase, EC 2.7.7.23
   N-Acetyl-D-glucosamine1-phosphate + UTP <-> UDP-N-acetylglucosamine + PPi  (cytosol)
   Genes: bgx:ESN35_06380

6. Phosphoenolpyruvate:Udp-N-Acetyl-D-Glucosamine 1-Carboxyvinyl-Transferase, EC 2.5.1.7
   UDP-N-acetylglucosamine + Phosphoenolpyruvate -> UDP-N-acetylglucosamine enolpyruvate + Phosphate  (cytosol)
   Genes: sij:SCIP_1142

7. UDP-N-acetylmuramate:NADP+ oxidoreductase, EC 1.1.1.158, 1.3.1.98
   UDP-MurNAc + NADP <-> UDP-N-acetylglucosamine enolpyruvate + NADPH + H+  (cytosol)
   Genes: badl:BADO_0304

8. UDP-N-acetylmuramate:NADP+ oxidoreductase, EC 1.1.1.158, 1.3.1.98
   UDP-MurNAc + NAD <-> NADH + H+ + UDP-N-acetylglucosamine enolpyruvate  (cytosol)
   Genes: badl:BADO_0304

9. UDP-N-acetyl-D-glucosamine 2-epimerase, EC 5.1.3.14
   UDP-N-acetylglucosamine <-> UDP-N-acetyl-D-mannosamine  (cytosol)

10. Udp-4-Deoxy-4-Formamido-L-Arabinose:Undecaprenyl-Phosphate 4-Deoxy-4-Formamido-L-Arabinosyltransferase, EC 2.4.2.-, 2.7.8.30
   UDP-L-Ara4FN + H+ + Undecaprenylphosphate <-> Undecaprenyl phosphate alpha-L-Ara4FN + UDP  (cytosol)
   Genes: slac:SKTS_20600

Subsystem: Amino sugar and nucleotide sugar metabolism